Cardiolipin Biosynthesis CL(16:0/18:0/23:0/25:0) (SMP0280426)

Organism: Mus musculus
Category: Metabolite Pathway / Metabolic

Description:
Cardiolipin (CL) is an important component of the inner mitochondrial membrane where it constitutes about 20% of the total lipid composition. It is essential for the optimal function of numerous enzymes that are involved in mitochondrial energy metabolism (Wikipedia). Cardiolipin biosynthesis occurs mainly in the mitochondria, but there also exists an alternative synthesis route for CDP-diacylglycerol that takes place in the endoplasmic reticulum. This second route may supplement this pathway. All membrane-localized enzymes are coloured dark green in the image. First, dihydroxyacetone phosphate (or glycerone phosphate) from glycolysis is used by the cytosolic enzyme glycerol-3-phosphate dehydrogenase [NAD(+)] to synthesize sn-glycerol 3-phosphate. Second, the mitochondrial outer membrane enzyme glycerol-3-phosphate acyltransferase esterifies an acyl-group to the sn-1 position of sn-glycerol 3-phosphate to form 1-acyl-sn-glycerol 3-phosphate (lysophosphatidic acid or LPA). Third, the enzyme 1-acyl-sn-glycerol-3-phosphate acyltransferase converts LPA into phosphatidic acid (PA or 1,2-diacyl-sn-glycerol 3-phosphate) by esterifying an acyl-group to the sn-2 position of the glycerol backbone. PA is then transferred to the inner mitochondrial membrane to continue cardiolipin synthesis. Fourth, magnesium-dependent phosphatidate cytidylyltransferase catalyzes the conversion of PA into CDP-diacylglycerol. Fifth, CDP-diacylglycerol--glycerol-3-phosphate 3-phosphatidyltransferase synthesizes phosphatidylglycerophosphate (PGP). Sixth, phosphatidylglycerophosphatase and protein-tyrosine phosphatase dephosphorylates PGP to form phosphatidylglycerol (PG). Last, cardiolipin synthase catalyzes the synthesis of cardiolipin by transferring a phosphatidyl group from a second CDP-diacylglycerol to PG. It requires a divalent metal cation cofactor.

Proteins:
Glycerol-3-phosphate dehydrogenase [NAD(+)], cytoplasmic (Gpd1, P13707); Glycerol-3-phosphate dehydrogenase [NAD(+)], cytoplasmic (Gpd1, Q5DTS5); 1-Acyl-sn-glycerol-3-phosphate acyltransferase epsilon (Agpat5, Q9D1E8); 1-acyl-sn-glycerol-3-phosphate acyltransferase epsilon (Agpat5, Q8CGN6); Phosphatidate cytidylyltransferase 2 (Cds2, Q99L43); Phosphatidate cytidylyltransferase 2 (Cds2, Q6NSU1); CDP-diacylglycerol--glycerol-3-phosphate 3-phosphatidyltransferase, mitochondrial (Pgs1, Q8BHF7); CDP-diacylglycerol--glycerol-3-phosphate 3-phosphatidyltransferase, mitochondrial (Pgs1, Q8R4R7); Phosphatidylglycerophosphatase and protein-tyrosine phosphatase 1 (Ptpmt1, Q66GT5); Phosphatidylglycerophosphatase and protein-tyrosine phosphatase 1 (Ptpmt1, Q9D622); Glycerol-3-phosphate acyltransferase

Genes in the diagram:
Gpam

Metabolites:
CDP-DG(16:0/18:0); Coenzyme A; Cytidine monophosphate; Cytidine triphosphate; Dihydroxyacetone phosphate; Glycerol 3-phosphate; Hydrogen Ion; LysoPA(16:0/0:0); NAD; NADH; PA(16:0/18:0); PG(16:0/16:0); PGP(16:0/18:0); Phosphate; Pyrophosphate; Stearoyl-CoA; Water

Reactions among these elements:
1. Dihydroxyacetone phosphate + NADH => Glycerol 3-phosphate + NAD; catalysed by Glycerol-3-phosphate dehydrogenase [NAD(+)], cytoplasmic (Gpd1)
2. LysoPA(16:0/0:0) + Stearoyl-CoA => PA(16:0/18:0) + Coenzyme A; catalysed by 1-Acyl-sn-glycerol-3-phosphate acyltransferase epsilon (Agpat5)
3. Cytidine triphosphate + PA(16:0/18:0) => Pyrophosphate + CDP-DG(16:0/18:0); catalysed by Phosphatidate cytidylyltransferase 2 (Cds2)
4. CDP-DG(16:0/18:0) + Glycerol 3-phosphate => PGP(16:0/18:0) + Cytidine monophosphate; catalysed by CDP-diacylglycerol--glycerol-3-phosphate 3-phosphatidyltransferase, mitochondrial (Pgs1)

References:
PMID 3027100, PMID 3755721, PMID 3015943, PMID 1721057, PMID 16682971, PMID 16141072